blankName (QuantitativeBiology/ai-hackathon-humangem): Pool reactions (part 2 of 2)
Organism: Homo sapiens
48 reactions and 11 genes.

34. MAR00558
   0.0005 1-acylglycerol-3P-10,13,16,19-doco + 0.0005 1-acylglycerol-3P-10,13,16-docosa + 0.0005 1-acylglycerol-3P-10-heptade + 0.0005 1-acylglycerol-3P-11,14,17-eico + 0.0005 1-acylglycerol-3P-11,14-eicosa + 0.0005 1-acylglycerol-3P-11-docose + 0.0005 1-acylglycerol-3P-11-eico + 0.0005 1-acylglycerol-3P-12,15,18,21-tetra + 0.0005 1-acylglycerol-3P-13,16,19-doco + 0.0005 1-acylglycerol-3P-13,16-docosa + 0.0005 1-acylglycerol-3P-13-docose + 0.0005 1-acylglycerol-3P-13-eicose + 0.0005 1-acylglycerol-3P-13-octade + 0.0005 1-acylglycerol-3P-15-tetra + 0.0931 1-acylglycerol-3P-4,7,10,13,16,19-doco + 0.0055 1-acylglycerol-3P-4,7,10,13,16-docosa + 0.0286 1-acylglycerol-3P-5,8,11,14,17-eico + 0.0005 1-acylglycerol-3P-5,8,11-eico + 0.0005 1-acylglycerol-3P-5-tetrade + 0.0005 1-acylglycerol-3P-6,9,12,15,18,21-tetra + 0.0005 1-acylglycerol-3P-6,9,12,15,18-tetraco + 0.0025 1-acylglycerol-3P-6,9,12,15-octa + 0.0005 1-acylglycerol-3P-6,9-octa + 0.0329 1-acylglycerol-3P-7,10,13,16,19-docosa + 0.0043 1-acylglycerol-3P-7,10,13,16-docosa + 0.0058 1-acylglycerol-3P-7-hexade + 0.0005 1-acylglycerol-3P-7-octade + 0.0005 1-acylglycerol-3P-7-tetrade + 0.0174 1-acylglycerol-3P-8,11,14,17-eico + 0.0005 1-acylglycerol-3P-8,11-eico + 0.0005 1-acylglycerol-3P-9,12,15,18,21-tetra + 0.0005 1-acylglycerol-3P-9,12,15,18-tetraco + 0.0005 1-acylglycerol-3P-9-eicose + 0.0005 1-acylglycerol-3P-9-heptade + 0.0005 1-acylglycerol-3P-9-octade + 0.0005 1-acylglycerol-3P-9-tetrade + 0.2005 1-acylglycerol-3P-arach + 0.0131 1-acylglycerol-3P-cis-vac + 0.0089 1-acylglycerol-3P-dihomo-gamma + 0.0005 1-acylglycerol-3P-docosa + 0.0005 1-acylglycerol-3P-eico + 0.0011 1-acylglycerol-3P-gamma-lin + 0.0005 1-acylglycerol-3P-heneico + 0.0005 1-acylglycerol-3P-heptade + 0.0005 1-acylglycerol-3P-hexacosa + 0.0005 1-acylglycerol-3P-hexecose + 0.0005 1-acylglycerol-3P-laur + 0.0177 1-acylglycerol-3P-lin + 0.0035 1-acylglycerol-3P-linolen + 0.0055 1-acylglycerol-3P-myrist + 0.0005 1-acylglycerol-3P-nanode + 0.0323 1-acylglycerol-3P-ol + 0.0337 1-acylglycerol-3P-palm + 0.0005 1-acylglycerol-3P-palmn + 0.0005 1-acylglycerol-3P-pentade + 0.4731 1-acylglycerol-3P-stea + 0.0005 1-acylglycerol-3P-tetraco + 0.0005 1-acylglycerol-3P-trico + 0.0005 1-acylglycerol-3P-tridec -> 1-acylglycerol-3P-LD-PS pool (liver tissue)  (cytosol)
   Evidence: PMID 16137926

35. MAR00559
   0.0005 1-acylglycerol-3P-10,13,16,19-doco + 0.0005 1-acylglycerol-3P-10,13,16-docosa + 0.0005 1-acylglycerol-3P-10-heptade + 0.0005 1-acylglycerol-3P-11,14,17-eico + 0.0005 1-acylglycerol-3P-11,14-eicosa + 0.0005 1-acylglycerol-3P-11-docose + 0.0005 1-acylglycerol-3P-11-eico + 0.0005 1-acylglycerol-3P-12,15,18,21-tetra + 0.0005 1-acylglycerol-3P-13,16,19-doco + 0.0005 1-acylglycerol-3P-13,16-docosa + 0.0005 1-acylglycerol-3P-13-docose + 0.0005 1-acylglycerol-3P-13-eicose + 0.0005 1-acylglycerol-3P-13-octade + 0.0005 1-acylglycerol-3P-15-tetra + 0.0269 1-acylglycerol-3P-4,7,10,13,16,19-doco + 0.0124 1-acylglycerol-3P-4,7,10,13,16-docosa + 0.0043 1-acylglycerol-3P-5,8,11,14,17-eico + 0.0005 1-acylglycerol-3P-5,8,11-eico + 0.0005 1-acylglycerol-3P-5-tetrade + 0.0005 1-acylglycerol-3P-6,9,12,15,18,21-tetra + 0.0005 1-acylglycerol-3P-6,9,12,15,18-tetraco + 0.0027 1-acylglycerol-3P-6,9,12,15-octa + 0.0005 1-acylglycerol-3P-6,9-octa + 0.0101 1-acylglycerol-3P-7,10,13,16,19-docosa + 0.0031 1-acylglycerol-3P-7,10,13,16-docosa + 0.0053 1-acylglycerol-3P-7-hexade + 0.0005 1-acylglycerol-3P-7-octade + 0.0005 1-acylglycerol-3P-7-tetrade + 0.0179 1-acylglycerol-3P-8,11,14,17-eico + 0.0005 1-acylglycerol-3P-8,11-eico + 0.0005 1-acylglycerol-3P-9,12,15,18,21-tetra + 0.0005 1-acylglycerol-3P-9,12,15,18-tetraco + 0.0005 1-acylglycerol-3P-9-eicose + 0.0005 1-acylglycerol-3P-9-heptade + 0.0005 1-acylglycerol-3P-9-octade + 0.0005 1-acylglycerol-3P-9-tetrade + 0.2118 1-acylglycerol-3P-arach + 0.0266 1-acylglycerol-3P-cis-vac + 0.0228 1-acylglycerol-3P-dihomo-gamma + 0.0005 1-acylglycerol-3P-docosa + 0.0005 1-acylglycerol-3P-eico + 0.0012 1-acylglycerol-3P-gamma-lin + 0.0005 1-acylglycerol-3P-heneico + 0.0005 1-acylglycerol-3P-heptade + 0.0005 1-acylglycerol-3P-hexacosa + 0.0005 1-acylglycerol-3P-hexecose + 0.0005 1-acylglycerol-3P-laur + 0.0678 1-acylglycerol-3P-lin + 0.0019 1-acylglycerol-3P-linolen + 0.0056 1-acylglycerol-3P-myrist + 0.0005 1-acylglycerol-3P-nanode + 0.136 1-acylglycerol-3P-ol + 0.0678 1-acylglycerol-3P-palm + 0.0005 1-acylglycerol-3P-palmn + 0.0005 1-acylglycerol-3P-pentade + 0.3553 1-acylglycerol-3P-stea + 0.0005 1-acylglycerol-3P-tetraco + 0.0005 1-acylglycerol-3P-trico + 0.0005 1-acylglycerol-3P-tridec -> 1-acylglycerol-3P-LD-PI pool (liver tissue)  (cytosol)
   Evidence: PMID 16137927

36. MAR00560
   0.002 1-acylglycerol-3P-10,13,16,19-doco + 0.002 1-acylglycerol-3P-10,13,16-docosa + 0.002 1-acylglycerol-3P-10-heptade + 0.002 1-acylglycerol-3P-11,14,17-eico + 0.002 1-acylglycerol-3P-11,14-eicosa + 0.002 1-acylglycerol-3P-11-docose + 0.002 1-acylglycerol-3P-11-eico + 0.002 1-acylglycerol-3P-12,15,18,21-tetra + 0.002 1-acylglycerol-3P-13,16,19-doco + 0.002 1-acylglycerol-3P-13,16-docosa + 0.002 1-acylglycerol-3P-13-docose + 0.002 1-acylglycerol-3P-13-eicose + 0.002 1-acylglycerol-3P-13-octade + 0.002 1-acylglycerol-3P-15-tetra + 0.003 1-acylglycerol-3P-4,7,10,13,16,19-doco + 0.002 1-acylglycerol-3P-4,7,10,13,16-docosa + 0.0068 1-acylglycerol-3P-5,8,11,14,17-eico + 0.002 1-acylglycerol-3P-5,8,11-eico + 0.002 1-acylglycerol-3P-5-tetrade + 0.002 1-acylglycerol-3P-6,9,12,15,18,21-tetra + 0.002 1-acylglycerol-3P-6,9,12,15,18-tetraco + 0.002 1-acylglycerol-3P-6,9,12,15-octa + 0.002 1-acylglycerol-3P-6,9-octa + 0.002 1-acylglycerol-3P-7,10,13,16,19-docosa + 0.002 1-acylglycerol-3P-7,10,13,16-docosa + 0.0358 1-acylglycerol-3P-7-hexade + 0.002 1-acylglycerol-3P-7-octade + 0.002 1-acylglycerol-3P-7-tetrade + 0.002 1-acylglycerol-3P-8,11,14,17-eico + 0.002 1-acylglycerol-3P-8,11-eico + 0.002 1-acylglycerol-3P-9,12,15,18,21-tetra + 0.002 1-acylglycerol-3P-9,12,15,18-tetraco + 0.002 1-acylglycerol-3P-9-eicose + 0.002 1-acylglycerol-3P-9-heptade + 0.002 1-acylglycerol-3P-9-octade + 0.002 1-acylglycerol-3P-9-tetrade + 0.0136 1-acylglycerol-3P-arach + 0.0453 1-acylglycerol-3P-cis-vac + 0.002 1-acylglycerol-3P-dihomo-gamma + 0.002 1-acylglycerol-3P-docosa + 0.002 1-acylglycerol-3P-eico + 0.002 1-acylglycerol-3P-gamma-lin + 0.002 1-acylglycerol-3P-heneico + 0.002 1-acylglycerol-3P-heptade + 0.002 1-acylglycerol-3P-hexacosa + 0.002 1-acylglycerol-3P-hexecose + 0.002 1-acylglycerol-3P-laur + 0.025 1-acylglycerol-3P-lin + 0.0075 1-acylglycerol-3P-linolen + 0.011 1-acylglycerol-3P-myrist + 0.002 1-acylglycerol-3P-nanode + 0.061 1-acylglycerol-3P-ol + 0.557 1-acylglycerol-3P-palm + 0.002 1-acylglycerol-3P-palmn + 0.002 1-acylglycerol-3P-pentade + 0.138 1-acylglycerol-3P-stea + 0.002 1-acylglycerol-3P-tetraco + 0.002 1-acylglycerol-3P-trico + 0.002 1-acylglycerol-3P-tridec -> 1-acylglycerol-3P-LD-SM pool (liver tissue)  (cytosol)
   Evidence: PMID 16137928

37. MAR00561
   0.0001 1-acylglycerol-3P-10,13,16,19-doco + 0.0001 1-acylglycerol-3P-10,13,16-docosa + 0.0001 1-acylglycerol-3P-10-heptade + 0.0001 1-acylglycerol-3P-11,14,17-eico + 0.0001 1-acylglycerol-3P-11,14-eicosa + 0.0001 1-acylglycerol-3P-11-docose + 0.0001 1-acylglycerol-3P-11-eico + 0.0001 1-acylglycerol-3P-12,15,18,21-tetra + 0.0001 1-acylglycerol-3P-13,16,19-doco + 0.0001 1-acylglycerol-3P-13,16-docosa + 0.0001 1-acylglycerol-3P-13-docose + 0.0001 1-acylglycerol-3P-13-eicose + 0.0001 1-acylglycerol-3P-13-octade + 0.0001 1-acylglycerol-3P-15-tetra + 0.0081 1-acylglycerol-3P-4,7,10,13,16,19-doco + 0.0016 1-acylglycerol-3P-4,7,10,13,16-docosa + 0.0003 1-acylglycerol-3P-5,8,11,14,17-eico + 0.0001 1-acylglycerol-3P-5,8,11-eico + 0.0001 1-acylglycerol-3P-5-tetrade + 0.0001 1-acylglycerol-3P-6,9,12,15,18,21-tetra + 0.0001 1-acylglycerol-3P-6,9,12,15,18-tetraco + 0.0025 1-acylglycerol-3P-6,9,12,15-octa + 0.0001 1-acylglycerol-3P-6,9-octa + 0.0018 1-acylglycerol-3P-7,10,13,16,19-docosa + 0.0032 1-acylglycerol-3P-7,10,13,16-docosa + 0.0229 1-acylglycerol-3P-7-hexade + 0.0001 1-acylglycerol-3P-7-octade + 0.0001 1-acylglycerol-3P-7-tetrade + 0.0001 1-acylglycerol-3P-8,11,14,17-eico + 0.0001 1-acylglycerol-3P-8,11-eico + 0.0001 1-acylglycerol-3P-9,12,15,18,21-tetra + 0.0001 1-acylglycerol-3P-9,12,15,18-tetraco + 0.0001 1-acylglycerol-3P-9-eicose + 0.0001 1-acylglycerol-3P-9-heptade + 0.0001 1-acylglycerol-3P-9-octade + 0.0001 1-acylglycerol-3P-9-tetrade + 0.0521 1-acylglycerol-3P-arach + 0.0217 1-acylglycerol-3P-cis-vac + 0.0023 1-acylglycerol-3P-dihomo-gamma + 0.0001 1-acylglycerol-3P-docosa + 0.0001 1-acylglycerol-3P-eico + 0.003 1-acylglycerol-3P-gamma-lin + 0.0001 1-acylglycerol-3P-heneico + 0.0001 1-acylglycerol-3P-heptade + 0.0001 1-acylglycerol-3P-hexacosa + 0.0001 1-acylglycerol-3P-hexecose + 0.0001 1-acylglycerol-3P-laur + 0.281 1-acylglycerol-3P-lin + 0.0119 1-acylglycerol-3P-linolen + 0.0024 1-acylglycerol-3P-myrist + 0.0001 1-acylglycerol-3P-nanode + 0.4226 1-acylglycerol-3P-ol + 0.12 1-acylglycerol-3P-palm + 0.0001 1-acylglycerol-3P-palmn + 0.0001 1-acylglycerol-3P-pentade + 0.0384 1-acylglycerol-3P-stea + 0.0001 1-acylglycerol-3P-tetraco + 0.0001 1-acylglycerol-3P-trico + 0.0001 1-acylglycerol-3P-tridec -> 1-acylglycerol-3P-bile-PC pool  (cytosol)
   Evidence: PMID 3111757

38. acyl-CoA pool formation and breakdown (MAR10036)
   acyl-CoA pool <-> 0.0004 (10Z)-heptadecenoyl-CoA + 0.0004 (11Z)-docosenoyl-CoA + 0.0004 (11Z)-eicosenoyl-CoA + 0.0004 (11Z,14Z)-eicosadienoyl-CoA + 0.0004 (11Z,14Z,17Z)-eicosatrienoyl-CoA + 0.0004 (13Z)-docosenoyl-CoA + 0.0004 (13Z)-eicosenoyl-CoA + 0.0004 (13Z)-octadecenoyl-CoA + 0.0004 (13Z,16Z)-docosadienoyl-CoA + 0.0004 (15Z)-tetracosenoyl-CoA + 0.0038 (4Z,7Z,10Z,13Z,16Z)-docosapentaenoyl-CoA + 0.0278 (4Z,7Z,10Z,13Z,16Z,19Z)-docosahexaenoyl-CoA + 0.0004 (5Z,8Z,11Z)-eicosatrienoyl-CoA + 0.0116 (5Z,8Z,11Z,14Z,17Z)-eicosapentaenoyl-CoA + 0.0004 (6Z,9Z)-octadecadienoyl-CoA + 0.0025 (6Z,9Z,12Z,15Z)-octadecatetraenoyl-CoA + 0.0004 (6Z,9Z,12Z,15Z,18Z)-tetracosapentaenoyl-CoA + 0.0004 (6Z,9Z,12Z,15Z,18Z,21Z)-tetracosahexaenoyl-CoA + 0.0004 (7Z)-octadecenoyl-CoA + 0.0004 (7Z)-tetradecenoyl-CoA + 0.0014 (7Z,10Z,13Z,16Z)-docosatetraenoyl-CoA + 0.0059 (7Z,10Z,13Z,16Z,19Z)-docosapentaenoyl-CoA + 0.0004 (8Z,11Z)-eicosadienoyl-CoA + 0.0115 (8Z,11Z,14Z,17Z)-eicosatetraenoyl-CoA + 0.0004 (9E)-octadecenoyl-CoA + 0.0004 (9E)-tetradecenoyl-CoA + 0.0004 (9Z,12Z,15Z,18Z)-tetracosatetraenoyl-CoA + 0.0004 (9Z,12Z,15Z,18Z,21Z)-tetracosapentaenoyl-CoA + 0.0004 10,13,16,19-docosatetraenoyl-CoA + 0.0004 10,13,16-docosatrienoyl-CoA + 0.0004 12,15,18,21-tetracosatetraenoyl-CoA + 0.0004 13,16,19-docosatrienoyl-CoA + 0.0004 5-tetradecenoyl-CoA + 0.0004 7-hexadecenoyl-CoA + 0.0004 9-eicosenoyl-CoA + 0.0004 9-heptadecenoyl-CoA + 0.1083 arachidonyl-CoA + 0.025 cis-vaccenoyl-CoA + 0.0215 dihomo-gamma-linolenoyl-CoA + 0.0004 docosanoyl-CoA + 0.0004 eicosanoyl-CoA + 0.0029 gamma-linolenoyl-CoA + 0.0004 heneicosanoyl-CoA + 0.0004 heptadecanoyl-CoA + 0.0004 hexacosanoyl-CoA + 0.0004 hexacosenoyl-CoA + 0.0004 lauroyl-CoA + 0.0084 linolenoyl-CoA + 0.1915 linoleoyl-CoA + 0.0133 myristoyl-CoA + 0.0004 nonadecanoyl-CoA + 0.1545 oleoyl-CoA + 0.0219 palmitoleoyl-CoA + 0.222 palmitoyl-CoA + 0.0004 pentadecanoyl-CoA + 0.1498 stearoyl-CoA + 0.0004 tetracosanoyl-CoA + 0.0004 tricosanoyl-CoA + 0.0004 tridecanoyl-CoA  (cytosol)

39. MAR00545
   0.0001 (10Z)-heptadecenoyl-CoA + 0.0001 (11Z)-docosenoyl-CoA + 0.0001 (11Z)-eicosenoyl-CoA + 0.0001 (11Z,14Z)-eicosadienoyl-CoA + 0.0001 (11Z,14Z,17Z)-eicosatrienoyl-CoA + 0.0001 (13Z)-docosenoyl-CoA + 0.0001 (13Z)-eicosenoyl-CoA + 0.0001 (13Z)-octadecenoyl-CoA + 0.0001 (13Z,16Z)-docosadienoyl-CoA + 0.0001 (15Z)-tetracosenoyl-CoA + 0.0008 (4Z,7Z,10Z,13Z,16Z)-docosapentaenoyl-CoA + 0.0268 (4Z,7Z,10Z,13Z,16Z,19Z)-docosahexaenoyl-CoA + 0.0001 (5Z,8Z,11Z)-eicosatrienoyl-CoA + 0.0068 (5Z,8Z,11Z,14Z,17Z)-eicosapentaenoyl-CoA + 0.0001 (6Z,9Z)-octadecadienoyl-CoA + 0.0024 (6Z,9Z,12Z,15Z)-octadecatetraenoyl-CoA + 0.0001 (6Z,9Z,12Z,15Z,18Z)-tetracosapentaenoyl-CoA + 0.0001 (6Z,9Z,12Z,15Z,18Z,21Z)-tetracosahexaenoyl-CoA + 0.0001 (7Z)-octadecenoyl-CoA + 0.0001 (7Z)-tetradecenoyl-CoA + 0.0008 (7Z,10Z,13Z,16Z)-docosatetraenoyl-CoA + 0.0053 (7Z,10Z,13Z,16Z,19Z)-docosapentaenoyl-CoA + 0.0001 (8Z,11Z)-eicosadienoyl-CoA + 0.0001 (8Z,11Z,14Z,17Z)-eicosatetraenoyl-CoA + 0.0001 (9E)-octadecenoyl-CoA + 0.0001 (9E)-tetradecenoyl-CoA + 0.0001 (9Z,12Z,15Z,18Z)-tetracosatetraenoyl-CoA + 0.0001 (9Z,12Z,15Z,18Z,21Z)-tetracosapentaenoyl-CoA + 0.0001 10,13,16,19-docosatetraenoyl-CoA + 0.0001 10,13,16-docosatrienoyl-CoA + 0.0001 12,15,18,21-tetracosatetraenoyl-CoA + 0.0001 13,16,19-docosatrienoyl-CoA + 0.0001 5-tetradecenoyl-CoA + 0.0288 7-hexadecenoyl-CoA + 0.0001 9-eicosenoyl-CoA + 0.0001 9-heptadecenoyl-CoA + 0.0544 arachidonyl-CoA + 0.0241 cis-vaccenoyl-CoA + 0.0091 dihomo-gamma-linolenoyl-CoA + 0.0001 docosanoyl-CoA + 0.0001 eicosanoyl-CoA + 0.0048 gamma-linolenoyl-CoA + 0.0001 heneicosanoyl-CoA + 0.0001 heptadecanoyl-CoA + 0.0001 hexacosanoyl-CoA + 0.0001 hexacosenoyl-CoA + 0.0001 lauroyl-CoA + 0.0031 linolenoyl-CoA + 0.16 linoleoyl-CoA + 0.0174 myristoyl-CoA + 0.0001 nonadecanoyl-CoA + 0.2632 oleoyl-CoA + 0.0001 palmitoleoyl-CoA + 0.27 palmitoyl-CoA + 0.0001 pentadecanoyl-CoA + 0.118 stearoyl-CoA + 0.0001 tetracosanoyl-CoA + 0.0001 tricosanoyl-CoA + 0.0001 tridecanoyl-CoA -> acyl-CoA-CL pool (liver tissue)  (cytosol)
   Evidence: PMID 1550861

40. MAR00546
   0.0001 (10Z)-heptadecenoyl-CoA + 0.0001 (11Z)-docosenoyl-CoA + 0.0001 (11Z)-eicosenoyl-CoA + 0.0001 (11Z,14Z)-eicosadienoyl-CoA + 0.0001 (11Z,14Z,17Z)-eicosatrienoyl-CoA + 0.0001 (13Z)-docosenoyl-CoA + 0.0001 (13Z)-eicosenoyl-CoA + 0.0001 (13Z)-octadecenoyl-CoA + 0.0001 (13Z,16Z)-docosadienoyl-CoA + 0.0001 (15Z)-tetracosenoyl-CoA + 0.0016 (4Z,7Z,10Z,13Z,16Z)-docosapentaenoyl-CoA + 0.0081 (4Z,7Z,10Z,13Z,16Z,19Z)-docosahexaenoyl-CoA + 0.0001 (5Z,8Z,11Z)-eicosatrienoyl-CoA + 0.0003 (5Z,8Z,11Z,14Z,17Z)-eicosapentaenoyl-CoA + 0.0001 (6Z,9Z)-octadecadienoyl-CoA + 0.0025 (6Z,9Z,12Z,15Z)-octadecatetraenoyl-CoA + 0.0001 (6Z,9Z,12Z,15Z,18Z)-tetracosapentaenoyl-CoA + 0.0001 (6Z,9Z,12Z,15Z,18Z,21Z)-tetracosahexaenoyl-CoA + 0.0001 (7Z)-octadecenoyl-CoA + 0.0001 (7Z)-tetradecenoyl-CoA + 0.0032 (7Z,10Z,13Z,16Z)-docosatetraenoyl-CoA + 0.0018 (7Z,10Z,13Z,16Z,19Z)-docosapentaenoyl-CoA + 0.0001 (8Z,11Z)-eicosadienoyl-CoA + 0.0001 (8Z,11Z,14Z,17Z)-eicosatetraenoyl-CoA + 0.0001 (9E)-octadecenoyl-CoA + 0.0001 (9E)-tetradecenoyl-CoA + 0.0001 (9Z,12Z,15Z,18Z)-tetracosatetraenoyl-CoA + 0.0001 (9Z,12Z,15Z,18Z,21Z)-tetracosapentaenoyl-CoA + 0.0001 10,13,16,19-docosatetraenoyl-CoA + 0.0001 10,13,16-docosatrienoyl-CoA + 0.0001 12,15,18,21-tetracosatetraenoyl-CoA + 0.0001 13,16,19-docosatrienoyl-CoA + 0.0001 5-tetradecenoyl-CoA + 0.0229 7-hexadecenoyl-CoA + 0.0001 9-eicosenoyl-CoA + 0.0001 9-heptadecenoyl-CoA + 0.0521 arachidonyl-CoA + 0.0217 cis-vaccenoyl-CoA + 0.0023 dihomo-gamma-linolenoyl-CoA + 0.0001 docosanoyl-CoA + 0.0001 eicosanoyl-CoA + 0.003 gamma-linolenoyl-CoA + 0.0001 heneicosanoyl-CoA + 0.0001 heptadecanoyl-CoA + 0.0001 hexacosanoyl-CoA + 0.0001 hexacosenoyl-CoA + 0.0001 lauroyl-CoA + 0.0119 linolenoyl-CoA + 0.281 linoleoyl-CoA + 0.0024 myristoyl-CoA + 0.0001 nonadecanoyl-CoA + 0.4226 oleoyl-CoA + 0.0001 palmitoleoyl-CoA + 0.12 palmitoyl-CoA + 0.0001 pentadecanoyl-CoA + 0.0384 stearoyl-CoA + 0.0001 tetracosanoyl-CoA + 0.0001 tricosanoyl-CoA + 0.0001 tridecanoyl-CoA -> acyl-CoA-LD-TG2 pool (liver tissue)  (cytosol)
   Evidence: PMID 16137923

41. MAR00547
   0.0001 (10Z)-heptadecenoyl-CoA + 0.0001 (11Z)-docosenoyl-CoA + 0.0001 (11Z)-eicosenoyl-CoA + 0.0001 (11Z,14Z)-eicosadienoyl-CoA + 0.0001 (11Z,14Z,17Z)-eicosatrienoyl-CoA + 0.0001 (13Z)-docosenoyl-CoA + 0.0001 (13Z)-eicosenoyl-CoA + 0.0001 (13Z)-octadecenoyl-CoA + 0.0001 (13Z,16Z)-docosadienoyl-CoA + 0.0001 (15Z)-tetracosenoyl-CoA + 0.0011 (4Z,7Z,10Z,13Z,16Z)-docosapentaenoyl-CoA + 0.0221 (4Z,7Z,10Z,13Z,16Z,19Z)-docosahexaenoyl-CoA + 0.0001 (5Z,8Z,11Z)-eicosatrienoyl-CoA + 0.0035 (5Z,8Z,11Z,14Z,17Z)-eicosapentaenoyl-CoA + 0.0001 (6Z,9Z)-octadecadienoyl-CoA + 0.0026 (6Z,9Z,12Z,15Z)-octadecatetraenoyl-CoA + 0.0001 (6Z,9Z,12Z,15Z,18Z)-tetracosapentaenoyl-CoA + 0.0001 (6Z,9Z,12Z,15Z,18Z,21Z)-tetracosahexaenoyl-CoA + 0.0001 (7Z)-octadecenoyl-CoA + 0.0001 (7Z)-tetradecenoyl-CoA + 0.0022 (7Z,10Z,13Z,16Z)-docosatetraenoyl-CoA + 0.0038 (7Z,10Z,13Z,16Z,19Z)-docosapentaenoyl-CoA + 0.0001 (8Z,11Z)-eicosadienoyl-CoA + 0.0001 (8Z,11Z,14Z,17Z)-eicosatetraenoyl-CoA + 0.0001 (9E)-octadecenoyl-CoA + 0.0001 (9E)-tetradecenoyl-CoA + 0.0001 (9Z,12Z,15Z,18Z)-tetracosatetraenoyl-CoA + 0.0001 (9Z,12Z,15Z,18Z,21Z)-tetracosapentaenoyl-CoA + 0.0001 10,13,16,19-docosatetraenoyl-CoA + 0.0001 10,13,16-docosatrienoyl-CoA + 0.0001 12,15,18,21-tetracosatetraenoyl-CoA + 0.0001 13,16,19-docosatrienoyl-CoA + 0.0001 5-tetradecenoyl-CoA + 0.014 7-hexadecenoyl-CoA + 0.0001 9-eicosenoyl-CoA + 0.0001 9-heptadecenoyl-CoA + 0.0264 arachidonyl-CoA + 0.0194 cis-vaccenoyl-CoA + 0.0141 dihomo-gamma-linolenoyl-CoA + 0.0001 docosanoyl-CoA + 0.0001 eicosanoyl-CoA + 0.0081 gamma-linolenoyl-CoA + 0.0001 heneicosanoyl-CoA + 0.0001 heptadecanoyl-CoA + 0.0001 hexacosanoyl-CoA + 0.0001 hexacosenoyl-CoA + 0.0001 lauroyl-CoA + 0.0023 linolenoyl-CoA + 0.278 linoleoyl-CoA + 0.003 myristoyl-CoA + 0.0001 nonadecanoyl-CoA + 0.4519 oleoyl-CoA + 0.0001 palmitoleoyl-CoA + 0.0849 palmitoyl-CoA + 0.0001 pentadecanoyl-CoA + 0.0584 stearoyl-CoA + 0.0001 tetracosanoyl-CoA + 0.0001 tricosanoyl-CoA + 0.0001 tridecanoyl-CoA -> acyl-CoA-LD-TG3 pool (liver tissue)  (cytosol)
   Evidence: PMID 16137924

42. MAR00548
   0.0005 (10Z)-heptadecenoyl-CoA + 0.0005 (11Z)-docosenoyl-CoA + 0.0005 (11Z)-eicosenoyl-CoA + 0.0005 (11Z,14Z)-eicosadienoyl-CoA + 0.0005 (11Z,14Z,17Z)-eicosatrienoyl-CoA + 0.0005 (13Z)-docosenoyl-CoA + 0.0005 (13Z)-eicosenoyl-CoA + 0.0005 (13Z)-octadecenoyl-CoA + 0.0005 (13Z,16Z)-docosadienoyl-CoA + 0.0005 (15Z)-tetracosenoyl-CoA + 0.0039 (4Z,7Z,10Z,13Z,16Z)-docosapentaenoyl-CoA + 0.0252 (4Z,7Z,10Z,13Z,16Z,19Z)-docosahexaenoyl-CoA + 0.0005 (5Z,8Z,11Z)-eicosatrienoyl-CoA + 0.0109 (5Z,8Z,11Z,14Z,17Z)-eicosapentaenoyl-CoA + 0.0005 (6Z,9Z)-octadecadienoyl-CoA + 0.0026 (6Z,9Z,12Z,15Z)-octadecatetraenoyl-CoA + 0.0005 (6Z,9Z,12Z,15Z,18Z)-tetracosapentaenoyl-CoA + 0.0005 (6Z,9Z,12Z,15Z,18Z,21Z)-tetracosahexaenoyl-CoA + 0.0005 (7Z)-octadecenoyl-CoA + 0.0005 (7Z)-tetradecenoyl-CoA + 0.0011 (7Z,10Z,13Z,16Z)-docosatetraenoyl-CoA + 0.0056 (7Z,10Z,13Z,16Z,19Z)-docosapentaenoyl-CoA + 0.0005 (8Z,11Z)-eicosadienoyl-CoA + 0.0178 (8Z,11Z,14Z,17Z)-eicosatetraenoyl-CoA + 0.0005 (9E)-octadecenoyl-CoA + 0.0005 (9E)-tetradecenoyl-CoA + 0.0005 (9Z,12Z,15Z,18Z)-tetracosatetraenoyl-CoA + 0.0005 (9Z,12Z,15Z,18Z,21Z)-tetracosapentaenoyl-CoA + 0.0005 10,13,16,19-docosatetraenoyl-CoA + 0.0005 10,13,16-docosatrienoyl-CoA + 0.0005 12,15,18,21-tetracosatetraenoyl-CoA + 0.0005 13,16,19-docosatrienoyl-CoA + 0.0005 5-tetradecenoyl-CoA + 0.0105 7-hexadecenoyl-CoA + 0.0005 9-eicosenoyl-CoA + 0.0005 9-heptadecenoyl-CoA + 0.0709 arachidonyl-CoA + 0.0271 cis-vaccenoyl-CoA + 0.0228 dihomo-gamma-linolenoyl-CoA + 0.0005 docosanoyl-CoA + 0.0005 eicosanoyl-CoA + 0.0036 gamma-linolenoyl-CoA + 0.0005 heneicosanoyl-CoA + 0.0005 heptadecanoyl-CoA + 0.0005 hexacosanoyl-CoA + 0.0005 hexacosenoyl-CoA + 0.0005 lauroyl-CoA + 0.0047 linolenoyl-CoA + 0.2479 linoleoyl-CoA + 0.0054 myristoyl-CoA + 0.0005 nonadecanoyl-CoA + 0.1143 oleoyl-CoA + 0.0005 palmitoleoyl-CoA + 0.2781 palmitoyl-CoA + 0.0005 pentadecanoyl-CoA + 0.1271 stearoyl-CoA + 0.0005 tetracosanoyl-CoA + 0.0005 tricosanoyl-CoA + 0.0005 tridecanoyl-CoA -> acyl-CoA-LD-PC pool (liver tissue)  (cytosol)
   Evidence: PMID 16137925

43. MAR00549
   0.0005 (10Z)-heptadecenoyl-CoA + 0.0005 (11Z)-docosenoyl-CoA + 0.0005 (11Z)-eicosenoyl-CoA + 0.0005 (11Z,14Z)-eicosadienoyl-CoA + 0.0005 (11Z,14Z,17Z)-eicosatrienoyl-CoA + 0.0005 (13Z)-docosenoyl-CoA + 0.0005 (13Z)-eicosenoyl-CoA + 0.0005 (13Z)-octadecenoyl-CoA + 0.0005 (13Z,16Z)-docosadienoyl-CoA + 0.0005 (15Z)-tetracosenoyl-CoA + 0.0052 (4Z,7Z,10Z,13Z,16Z)-docosapentaenoyl-CoA + 0.0459 (4Z,7Z,10Z,13Z,16Z,19Z)-docosahexaenoyl-CoA + 0.0005 (5Z,8Z,11Z)-eicosatrienoyl-CoA + 0.0221 (5Z,8Z,11Z,14Z,17Z)-eicosapentaenoyl-CoA + 0.0005 (6Z,9Z)-octadecadienoyl-CoA + 0.0025 (6Z,9Z,12Z,15Z)-octadecatetraenoyl-CoA + 0.0005 (6Z,9Z,12Z,15Z,18Z)-tetracosapentaenoyl-CoA + 0.0005 (6Z,9Z,12Z,15Z,18Z,21Z)-tetracosahexaenoyl-CoA + 0.0005 (7Z)-octadecenoyl-CoA + 0.0005 (7Z)-tetradecenoyl-CoA + 0.0007 (7Z,10Z,13Z,16Z)-docosatetraenoyl-CoA + 0.0067 (7Z,10Z,13Z,16Z,19Z)-docosapentaenoyl-CoA + 0.0005 (8Z,11Z)-eicosadienoyl-CoA + 0.0163 (8Z,11Z,14Z,17Z)-eicosatetraenoyl-CoA + 0.0005 (9E)-octadecenoyl-CoA + 0.0005 (9E)-tetradecenoyl-CoA + 0.0005 (9Z,12Z,15Z,18Z)-tetracosatetraenoyl-CoA + 0.0005 (9Z,12Z,15Z,18Z,21Z)-tetracosapentaenoyl-CoA + 0.0005 10,13,16,19-docosatetraenoyl-CoA + 0.0005 10,13,16-docosatrienoyl-CoA + 0.0005 12,15,18,21-tetracosatetraenoyl-CoA + 0.0005 13,16,19-docosatrienoyl-CoA + 0.0005 5-tetradecenoyl-CoA + 0.0327 7-hexadecenoyl-CoA + 0.0005 9-eicosenoyl-CoA + 0.0005 9-heptadecenoyl-CoA + 0.2125 arachidonyl-CoA + 0.0285 cis-vaccenoyl-CoA + 0.0411 dihomo-gamma-linolenoyl-CoA + 0.0005 docosanoyl-CoA + 0.0005 eicosanoyl-CoA + 0.0011 gamma-linolenoyl-CoA + 0.0005 heneicosanoyl-CoA + 0.0005 heptadecanoyl-CoA + 0.0005 hexacosanoyl-CoA + 0.0005 hexacosenoyl-CoA + 0.0005 lauroyl-CoA + 0.0166 linolenoyl-CoA + 0.1312 linoleoyl-CoA + 0.0319 myristoyl-CoA + 0.0005 nonadecanoyl-CoA + 0.0619 oleoyl-CoA + 0.0005 palmitoleoyl-CoA + 0.1243 palmitoyl-CoA + 0.0005 pentadecanoyl-CoA + 0.1983 stearoyl-CoA + 0.0005 tetracosanoyl-CoA + 0.0005 tricosanoyl-CoA + 0.0005 tridecanoyl-CoA -> acyl-CoA-LD-PE pool (liver tissue)  (cytosol)
   Evidence: PMID 16137926

44. MAR00550
   0.0005 (10Z)-heptadecenoyl-CoA + 0.0005 (11Z)-docosenoyl-CoA + 0.0005 (11Z)-eicosenoyl-CoA + 0.0005 (11Z,14Z)-eicosadienoyl-CoA + 0.0005 (11Z,14Z,17Z)-eicosatrienoyl-CoA + 0.0005 (13Z)-docosenoyl-CoA + 0.0005 (13Z)-eicosenoyl-CoA + 0.0005 (13Z)-octadecenoyl-CoA + 0.0005 (13Z,16Z)-docosadienoyl-CoA + 0.0005 (15Z)-tetracosenoyl-CoA + 0.0055 (4Z,7Z,10Z,13Z,16Z)-docosapentaenoyl-CoA + 0.0931 (4Z,7Z,10Z,13Z,16Z,19Z)-docosahexaenoyl-CoA + 0.0005 (5Z,8Z,11Z)-eicosatrienoyl-CoA + 0.0286 (5Z,8Z,11Z,14Z,17Z)-eicosapentaenoyl-CoA + 0.0005 (6Z,9Z)-octadecadienoyl-CoA + 0.0025 (6Z,9Z,12Z,15Z)-octadecatetraenoyl-CoA + 0.0005 (6Z,9Z,12Z,15Z,18Z)-tetracosapentaenoyl-CoA + 0.0005 (6Z,9Z,12Z,15Z,18Z,21Z)-tetracosahexaenoyl-CoA + 0.0005 (7Z)-octadecenoyl-CoA + 0.0005 (7Z)-tetradecenoyl-CoA + 0.0043 (7Z,10Z,13Z,16Z)-docosatetraenoyl-CoA + 0.0329 (7Z,10Z,13Z,16Z,19Z)-docosapentaenoyl-CoA + 0.0005 (8Z,11Z)-eicosadienoyl-CoA + 0.0174 (8Z,11Z,14Z,17Z)-eicosatetraenoyl-CoA + 0.0005 (9E)-octadecenoyl-CoA + 0.0005 (9E)-tetradecenoyl-CoA + 0.0005 (9Z,12Z,15Z,18Z)-tetracosatetraenoyl-CoA + 0.0005 (9Z,12Z,15Z,18Z,21Z)-tetracosapentaenoyl-CoA + 0.0005 10,13,16,19-docosatetraenoyl-CoA + 0.0005 10,13,16-docosatrienoyl-CoA + 0.0005 12,15,18,21-tetracosatetraenoyl-CoA + 0.0005 13,16,19-docosatrienoyl-CoA + 0.0005 5-tetradecenoyl-CoA + 0.0058 7-hexadecenoyl-CoA + 0.0005 9-eicosenoyl-CoA + 0.0005 9-heptadecenoyl-CoA + 0.2005 arachidonyl-CoA + 0.0131 cis-vaccenoyl-CoA + 0.0089 dihomo-gamma-linolenoyl-CoA + 0.0005 docosanoyl-CoA + 0.0005 eicosanoyl-CoA + 0.0011 gamma-linolenoyl-CoA + 0.0005 heneicosanoyl-CoA + 0.0005 heptadecanoyl-CoA + 0.0005 hexacosanoyl-CoA + 0.0005 hexacosenoyl-CoA + 0.0005 lauroyl-CoA + 0.0035 linolenoyl-CoA + 0.0177 linoleoyl-CoA + 0.0055 myristoyl-CoA + 0.0005 nonadecanoyl-CoA + 0.0323 oleoyl-CoA + 0.0005 palmitoleoyl-CoA + 0.0337 palmitoyl-CoA + 0.0005 pentadecanoyl-CoA + 0.4731 stearoyl-CoA + 0.0005 tetracosanoyl-CoA + 0.0005 tricosanoyl-CoA + 0.0005 tridecanoyl-CoA -> acyl-CoA-LD-PS pool (liver tissue)  (cytosol)
   Evidence: PMID 16137927

45. MAR00551
   0.0005 (10Z)-heptadecenoyl-CoA + 0.0005 (11Z)-docosenoyl-CoA + 0.0005 (11Z)-eicosenoyl-CoA + 0.0005 (11Z,14Z)-eicosadienoyl-CoA + 0.0005 (11Z,14Z,17Z)-eicosatrienoyl-CoA + 0.0005 (13Z)-docosenoyl-CoA + 0.0005 (13Z)-eicosenoyl-CoA + 0.0005 (13Z)-octadecenoyl-CoA + 0.0005 (13Z,16Z)-docosadienoyl-CoA + 0.0005 (15Z)-tetracosenoyl-CoA + 0.0124 (4Z,7Z,10Z,13Z,16Z)-docosapentaenoyl-CoA + 0.0269 (4Z,7Z,10Z,13Z,16Z,19Z)-docosahexaenoyl-CoA + 0.0005 (5Z,8Z,11Z)-eicosatrienoyl-CoA + 0.0043 (5Z,8Z,11Z,14Z,17Z)-eicosapentaenoyl-CoA + 0.0005 (6Z,9Z)-octadecadienoyl-CoA + 0.0027 (6Z,9Z,12Z,15Z)-octadecatetraenoyl-CoA + 0.0005 (6Z,9Z,12Z,15Z,18Z)-tetracosapentaenoyl-CoA + 0.0005 (6Z,9Z,12Z,15Z,18Z,21Z)-tetracosahexaenoyl-CoA + 0.0005 (7Z)-octadecenoyl-CoA + 0.0005 (7Z)-tetradecenoyl-CoA + 0.0031 (7Z,10Z,13Z,16Z)-docosatetraenoyl-CoA + 0.0101 (7Z,10Z,13Z,16Z,19Z)-docosapentaenoyl-CoA + 0.0005 (8Z,11Z)-eicosadienoyl-CoA + 0.0179 (8Z,11Z,14Z,17Z)-eicosatetraenoyl-CoA + 0.0005 (9E)-octadecenoyl-CoA + 0.0005 (9E)-tetradecenoyl-CoA + 0.0005 (9Z,12Z,15Z,18Z)-tetracosatetraenoyl-CoA + 0.0005 (9Z,12Z,15Z,18Z,21Z)-tetracosapentaenoyl-CoA + 0.0005 10,13,16,19-docosatetraenoyl-CoA + 0.0005 10,13,16-docosatrienoyl-CoA + 0.0005 12,15,18,21-tetracosatetraenoyl-CoA + 0.0005 13,16,19-docosatrienoyl-CoA + 0.0005 5-tetradecenoyl-CoA + 0.0053 7-hexadecenoyl-CoA + 0.0005 9-eicosenoyl-CoA + 0.0005 9-heptadecenoyl-CoA + 0.2118 arachidonyl-CoA + 0.0266 cis-vaccenoyl-CoA + 0.0228 dihomo-gamma-linolenoyl-CoA + 0.0005 docosanoyl-CoA + 0.0005 eicosanoyl-CoA + 0.0012 gamma-linolenoyl-CoA + 0.0005 heneicosanoyl-CoA + 0.0005 heptadecanoyl-CoA + 0.0005 hexacosanoyl-CoA + 0.0005 hexacosenoyl-CoA + 0.0005 lauroyl-CoA + 0.0019 linolenoyl-CoA + 0.0678 linoleoyl-CoA + 0.0056 myristoyl-CoA + 0.0005 nonadecanoyl-CoA + 0.136 oleoyl-CoA + 0.0005 palmitoleoyl-CoA + 0.0678 palmitoyl-CoA + 0.0005 pentadecanoyl-CoA + 0.3553 stearoyl-CoA + 0.0005 tetracosanoyl-CoA + 0.0005 tricosanoyl-CoA + 0.0005 tridecanoyl-CoA -> acyl-CoA-LD-PI pool (liver tissue)  (cytosol)
   Evidence: PMID 16137928

46. MAR00552
   0.002 (10Z)-heptadecenoyl-CoA + 0.002 (11Z)-docosenoyl-CoA + 0.002 (11Z)-eicosenoyl-CoA + 0.002 (11Z,14Z)-eicosadienoyl-CoA + 0.002 (11Z,14Z,17Z)-eicosatrienoyl-CoA + 0.002 (13Z)-docosenoyl-CoA + 0.002 (13Z)-eicosenoyl-CoA + 0.002 (13Z)-octadecenoyl-CoA + 0.002 (13Z,16Z)-docosadienoyl-CoA + 0.002 (15Z)-tetracosenoyl-CoA + 0.002 (4Z,7Z,10Z,13Z,16Z)-docosapentaenoyl-CoA + 0.003 (4Z,7Z,10Z,13Z,16Z,19Z)-docosahexaenoyl-CoA + 0.002 (5Z,8Z,11Z)-eicosatrienoyl-CoA + 0.0068 (5Z,8Z,11Z,14Z,17Z)-eicosapentaenoyl-CoA + 0.002 (6Z,9Z)-octadecadienoyl-CoA + 0.002 (6Z,9Z,12Z,15Z)-octadecatetraenoyl-CoA + 0.002 (6Z,9Z,12Z,15Z,18Z)-tetracosapentaenoyl-CoA + 0.002 (6Z,9Z,12Z,15Z,18Z,21Z)-tetracosahexaenoyl-CoA + 0.002 (7Z)-octadecenoyl-CoA + 0.002 (7Z)-tetradecenoyl-CoA + 0.002 (7Z,10Z,13Z,16Z)-docosatetraenoyl-CoA + 0.002 (7Z,10Z,13Z,16Z,19Z)-docosapentaenoyl-CoA + 0.002 (8Z,11Z)-eicosadienoyl-CoA + 0.002 (8Z,11Z,14Z,17Z)-eicosatetraenoyl-CoA + 0.002 (9E)-octadecenoyl-CoA + 0.002 (9E)-tetradecenoyl-CoA + 0.002 (9Z,12Z,15Z,18Z)-tetracosatetraenoyl-CoA + 0.002 (9Z,12Z,15Z,18Z,21Z)-tetracosapentaenoyl-CoA + 0.002 10,13,16,19-docosatetraenoyl-CoA + 0.002 10,13,16-docosatrienoyl-CoA + 0.002 12,15,18,21-tetracosatetraenoyl-CoA + 0.002 13,16,19-docosatrienoyl-CoA + 0.002 5-tetradecenoyl-CoA + 0.0358 7-hexadecenoyl-CoA + 0.002 9-eicosenoyl-CoA + 0.002 9-heptadecenoyl-CoA + 0.0136 arachidonyl-CoA + 0.0453 cis-vaccenoyl-CoA + 0.002 dihomo-gamma-linolenoyl-CoA + 0.002 docosanoyl-CoA + 0.002 eicosanoyl-CoA + 0.002 gamma-linolenoyl-CoA + 0.002 heneicosanoyl-CoA + 0.002 heptadecanoyl-CoA + 0.002 hexacosanoyl-CoA + 0.002 hexacosenoyl-CoA + 0.002 lauroyl-CoA + 0.0075 linolenoyl-CoA + 0.025 linoleoyl-CoA + 0.011 myristoyl-CoA + 0.002 nonadecanoyl-CoA + 0.061 oleoyl-CoA + 0.002 palmitoleoyl-CoA + 0.557 palmitoyl-CoA + 0.002 pentadecanoyl-CoA + 0.138 stearoyl-CoA + 0.002 tetracosanoyl-CoA + 0.002 tricosanoyl-CoA + 0.002 tridecanoyl-CoA -> acyl-CoA-LD-SM pool (liver tissue)  (cytosol)
   Evidence: PMID 16137929

47. MAR00553
   0.0001 (10Z)-heptadecenoyl-CoA + 0.0001 (11Z)-docosenoyl-CoA + 0.0001 (11Z)-eicosenoyl-CoA + 0.0001 (11Z,14Z)-eicosadienoyl-CoA + 0.0001 (11Z,14Z,17Z)-eicosatrienoyl-CoA + 0.0001 (13Z)-docosenoyl-CoA + 0.0001 (13Z)-eicosenoyl-CoA + 0.0001 (13Z)-octadecenoyl-CoA + 0.0001 (13Z,16Z)-docosadienoyl-CoA + 0.0001 (15Z)-tetracosenoyl-CoA + 0.0016 (4Z,7Z,10Z,13Z,16Z)-docosapentaenoyl-CoA + 0.0081 (4Z,7Z,10Z,13Z,16Z,19Z)-docosahexaenoyl-CoA + 0.0001 (5Z,8Z,11Z)-eicosatrienoyl-CoA + 0.0003 (5Z,8Z,11Z,14Z,17Z)-eicosapentaenoyl-CoA + 0.0001 (6Z,9Z)-octadecadienoyl-CoA + 0.0025 (6Z,9Z,12Z,15Z)-octadecatetraenoyl-CoA + 0.0001 (6Z,9Z,12Z,15Z,18Z)-tetracosapentaenoyl-CoA + 0.0001 (6Z,9Z,12Z,15Z,18Z,21Z)-tetracosahexaenoyl-CoA + 0.0001 (7Z)-octadecenoyl-CoA + 0.0001 (7Z)-tetradecenoyl-CoA + 0.0032 (7Z,10Z,13Z,16Z)-docosatetraenoyl-CoA + 0.0018 (7Z,10Z,13Z,16Z,19Z)-docosapentaenoyl-CoA + 0.0001 (8Z,11Z)-eicosadienoyl-CoA + 0.0001 (8Z,11Z,14Z,17Z)-eicosatetraenoyl-CoA + 0.0001 (9E)-octadecenoyl-CoA + 0.0001 (9E)-tetradecenoyl-CoA + 0.0001 (9Z,12Z,15Z,18Z)-tetracosatetraenoyl-CoA + 0.0001 (9Z,12Z,15Z,18Z,21Z)-tetracosapentaenoyl-CoA + 0.0001 10,13,16,19-docosatetraenoyl-CoA + 0.0001 10,13,16-docosatrienoyl-CoA + 0.0001 12,15,18,21-tetracosatetraenoyl-CoA + 0.0001 13,16,19-docosatrienoyl-CoA + 0.0001 5-tetradecenoyl-CoA + 0.0229 7-hexadecenoyl-CoA + 0.0001 9-eicosenoyl-CoA + 0.0001 9-heptadecenoyl-CoA + 0.0521 arachidonyl-CoA + 0.0217 cis-vaccenoyl-CoA + 0.0023 dihomo-gamma-linolenoyl-CoA + 0.0001 docosanoyl-CoA + 0.0001 eicosanoyl-CoA + 0.003 gamma-linolenoyl-CoA + 0.0001 heneicosanoyl-CoA + 0.0001 heptadecanoyl-CoA + 0.0001 hexacosanoyl-CoA + 0.0001 hexacosenoyl-CoA + 0.0001 lauroyl-CoA + 0.0119 linolenoyl-CoA + 0.281 linoleoyl-CoA + 0.0024 myristoyl-CoA + 0.0001 nonadecanoyl-CoA + 0.4226 oleoyl-CoA + 0.0001 palmitoleoyl-CoA + 0.12 palmitoyl-CoA + 0.0001 pentadecanoyl-CoA + 0.0384 stearoyl-CoA + 0.0001 tetracosanoyl-CoA + 0.0001 tricosanoyl-CoA + 0.0001 tridecanoyl-CoA -> acyl-CoA-bile-PC pool  (cytosol)
   Evidence: PMID 3111757

48. cholesterol-ester pool formation and breakdown (MAR10038)
   cholesterol-ester pool <-> 0.0004 cholesterol-ester-10,13,16,19-docosa + 0.0004 cholesterol-ester-10,13,16-docosa + 0.0004 cholesterol-ester-10-hepta + 0.0004 cholesterol-ester-11,14,17-eico + 0.0004 cholesterol-ester-11,14-eicosa + 0.0004 cholesterol-ester-11-docose + 0.0004 cholesterol-ester-11-eico + 0.0004 cholesterol-ester-12,15,18,21-tetracosa + 0.0004 cholesterol-ester-13,16,19-doco + 0.0004 cholesterol-ester-13,16-docosa + 0.0004 cholesterol-ester-13-docose + 0.0004 cholesterol-ester-13-eicose + 0.0004 cholesterol-ester-13-octade + 0.0004 cholesterol-ester-15-tetra + 0.0278 cholesterol-ester-4,7,10,13,16,19-doco + 0.0038 cholesterol-ester-4,7,10,13,16-docosa + 0.0116 cholesterol-ester-5,8,11,14,17-eico + 0.0004 cholesterol-ester-5,8,11-eico + 0.0004 cholesterol-ester-5-tetra + 0.0004 cholesterol-ester-6,9,12,15,18,21-tetra + 0.0004 cholesterol-ester-6,9,12,15,18-tetraco + 0.0025 cholesterol-ester-6,9,12,15-octa + 0.0004 cholesterol-ester-6,9-octa + 0.0059 cholesterol-ester-7,10,13,16,19-docosa + 0.0014 cholesterol-ester-7,10,13,16-docosa + 0.0004 cholesterol-ester-7-hexa + 0.0004 cholesterol-ester-7-octade + 0.0004 cholesterol-ester-7-tetrade + 0.0115 cholesterol-ester-8,11,14,17-eico + 0.0004 cholesterol-ester-8,11-eico + 0.0004 cholesterol-ester-9,12,15,18,21-tetra + 0.0004 cholesterol-ester-9,12,15,18-tetraco + 0.0004 cholesterol-ester-9-eicose + 0.0004 cholesterol-ester-9-heptade + 0.0004 cholesterol-ester-9-octa + 0.0004 cholesterol-ester-9-tetrade + 0.1083 cholesterol-ester-arach + 0.025 cholesterol-ester-cis-vac + 0.0215 cholesterol-ester-dihomo-gamma + 0.0004 cholesterol-ester-docosa + 0.0004 cholesterol-ester-eico + 0.0029 cholesterol-ester-gamma-lin + 0.0004 cholesterol-ester-heneico + 0.0004 cholesterol-ester-hepta + 0.0004 cholesterol-ester-hexacosa + 0.0004 cholesterol-ester-hexecose + 0.0004 cholesterol-ester-laur + 0.1915 cholesterol-ester-lin + 0.0084 cholesterol-ester-linolen + 0.0133 cholesterol-ester-myrist + 0.0004 cholesterol-ester-nanode + 0.1545 cholesterol-ester-ol + 0.222 cholesterol-ester-palm + 0.0219 cholesterol-ester-palmn + 0.0004 cholesterol-ester-penta + 0.1498 cholesterol-ester-stea + 0.0004 cholesterol-ester-tetraco + 0.0004 cholesterol-ester-trico + 0.0004 cholesterol-ester-tridec  (endoplasmic reticulum)